Path2Models BMID000000142704: Vitamin B6 metabolism
Organism: Streptococcus suis (strain GZ1)
8 reactions and 4 genes.
The model assigns no subsystems; reactions are grouped by the KEGG pathway of their KEGG reaction, so a group may be only a fragment of its pathway. Arrows are two-way because the pipeline did not curate directions.

1. ATP:pyridoxal 5'-phosphotransferase (MNXR4534_i), EC 2.7.1.35
   H(+) + pyridoxamine 5'-phosphate(1-) + ADP <-> ATP + pyridoxaminium(1+)  (intracellular)
   Genes: SSGZ1_0287 or SSGZ1_1411

2. pyridoxamine-5'-phosphate phosphohydrolase (MNXR3064_i), EC 3.1.3.74
   H2O + pyridoxamine 5'-phosphate(1-) <-> pyridoxaminium(1+) + phosphate  (intracellular)
   Genes: SSGZ1_0287 or SSGZ1_1411

3. ATP:pyridoxine 5'-phosphotransferase (MNXR4539_i), EC 2.7.1.-, 2.7.1.35
   H(+) + pyridoxine 5'-phosphate(2-) + ADP <-> ATP + pyridoxine  (intracellular)
   Genes: SSGZ1_0287 or SSGZ1_1411

4. pyridoxine-5'-phosphate phosphohydrolase (MNXR4141_i), EC 3.1.3.74
   H2O + pyridoxine 5'-phosphate(2-) <-> pyridoxine + phosphate  (intracellular)
   Genes: SSGZ1_0287 or SSGZ1_1411

5. O-Phospho-4-hydroxy-L-threonine phospho-lyase (adding water) (MNXR239_i), EC 4.2.3.1
   H2O + 4-(phosphonooxy)-L-threonine <-> 4-hydroxy-L-threonine + phosphate  (intracellular)
   Genes: SSGZ1_0258

6. O-Phospho-4-hydroxy-L-threonine:2-oxoglutarate aminotransferase (MNXR32039_i), EC 2.6.1.52
   2-oxoglutarate + 4-(phosphonooxy)-L-threonine <-> (R)-3-hydroxy-2-oxo-4-(phosphonatoooxy)butanoate + L-glutamate  (intracellular)
   Genes: SSGZ1_0655

7. ATP:pyridoxal 5'-phosphotransferase (MNXR4538_i), EC 2.7.1.35
   H(+) + pyridoxal 5'-phosphate + ADP <-> ATP + pyridoxal  (intracellular)
   Genes: SSGZ1_0287 or SSGZ1_1411

8. pyridoxal-5'-phosphate phosphohydrolase (MNXR4543_i), EC 3.1.3.74
   pyridoxal + phosphate <-> pyridoxal 5'-phosphate + H2O  (intracellular)
   Genes: SSGZ1_0287 or SSGZ1_1411